Pathway: Pentose and glucuronate interconversions - Paenibacillus sp. FSL R7-0331
KEGG pathway paee00040
Organism: Paenibacillus sp. FSL R7-0331 (Prokaryotes > Bacteria > Bacilli > Paenibacillus)
Genes are placed on KEGG's reference pathway by orthology. The organism may not use every step.
Class: Metabolism > Carbohydrate metabolism

Glucuronate degradation, glucuronate => pyruvate + glyceraldehyde-3P (module M00061, complete in this genome):
1. D-Glucuronate <=> D-Fructuronate (R01482, EC 5.3.1.12). Catalysed by glucuronate isomerase: R70331_21910, R70331_22220.
2. D-Fructuronate <=> D-Mannonate. D-Mannonate + NAD+ <=> D-Fructuronate + NADH + H+ (R02454, EC 1.1.1.57). Catalysed by fructuronate reductase: R70331_22225.
3. D-Mannonate <=> 2-Dehydro-3-deoxy-D-gluconate. D-Mannonate <=> 2-Dehydro-3-deoxy-D-gluconate + H2O (R05606, EC 4.2.1.8). Catalysed by mannonate dehydratase: R70331_22230.
4. 2-Dehydro-3-deoxy-D-gluconate <=> 2-Dehydro-3-deoxy-6-phospho-D-gluconate. ATP + 2-Dehydro-3-deoxy-D-gluconate <=> ADP + 2-Dehydro-3-deoxy-6-phospho-D-gluconate (R01541, EC 2.7.1.45). Catalysed by 2-dehydro-3-deoxygluconokinase: R70331_23995.
5. 2-Dehydro-3-deoxy-6-phospho-D-gluconate <=> Pyruvate + D-Glyceraldehyde 3-phosphate. 2-Dehydro-3-deoxy-6-phospho-D-gluconate <=> D-Glyceraldehyde 3-phosphate + Pyruvate (R05605, EC 4.1.2.14). Catalysed by 2-dehydro-3-deoxyphosphogluconate aldolase / (4S)-4-hydroxy-2-oxoglutarate aldolase: R70331_23990.

Galacturonate degradation, bacteria, galacturonate => pyruvate + glyceraldehyde-3P (module M00631, complete in this genome):
1. D-Galacturonate <=> D-Tagaturonate (R01983, EC 5.3.1.12). Catalysed by glucuronate isomerase: R70331_21910, R70331_22220.
2. D-Tagaturonate => D-Altronate. D-Altronate + NAD+ <=> D-Tagaturonate + NADH + H+ (R02555, EC 1.1.1.58). Catalysed by tagaturonate reductase: R70331_21900.
3. D-Altronate => 2-Dehydro-3-deoxy-D-gluconate. D-Altronate <=> 2-Dehydro-3-deoxy-D-gluconate + H2O (R01540, EC 4.2.1.7). Catalysed by altronate hydrolase: R70331_21905.
4. 2-Dehydro-3-deoxy-D-gluconate <=> 2-Dehydro-3-deoxy-6-phospho-D-gluconate. Reaction R01541 (R70331_23995), as in step 4 of module M00061.
5. 2-Dehydro-3-deoxy-6-phospho-D-gluconate <=> Pyruvate + D-Glyceraldehyde 3-phosphate. Reaction R05605 (R70331_23990), as in step 5 of module M00061.

Further reactions:
- UDP-glucose <=> UDP-glucuronate. UDP-glucose + H2O + 2 NAD+ <=> UDP-glucuronate + 2 NADH + 2 H+ (R00286, EC 1.1.1.22). Catalysed by UDPglucose 6-dehydrogenase: R70331_04665.
- beta-D-Glucuronoside => D-Glucuronate. H2O + beta-D-Glucuronoside <=> D-Glucuronate + Alcohol (R01478, EC 3.2.1.31). Catalysed by beta-glucuronidase: R70331_06105.
- Xylitol <=> D-Xylulose. Xylitol + NAD+ <=> D-Xylulose + NADH + H+ (R01896, EC 1.1.1.14). Catalysed by L-iditol 2-dehydrogenase: R70331_15585.
- D-Xylulose <=> D-Xylulose 5-phosphate. ATP + D-Xylulose <=> ADP + D-Xylulose 5-phosphate (R01639, EC 2.7.1.17). Catalysed by xylulokinase: R70331_27690.
- Pectin => Pectate. Pectin + n H2O <=> n Methanol + Pectate (R02362, EC 3.1.1.11). Catalysed by pectinesterase: R70331_09570, R70331_18790, R70331_21890.
- D-Glucose 1-phosphate => UDP-glucose. UTP + D-Glucose 1-phosphate <=> Diphosphate + UDP-glucose (R00289, EC 2.7.7.9). Catalysed by UTP--glucose-1-phosphate uridylyltransferase: R70331_04610, R70331_28850.
- L-Xylulose <=> L-Xylulose 1-phosphate. ATP + L-Xylulose <=> ADP + L-Xylulose 1-phosphate (R01902, EC 2.7.1.5). Catalysed by rhamnulokinase: R70331_17615, R70331_24480.
- L-Xylulose 1-phosphate <=> Glycerone phosphate + Glycolaldehyde (R01785, EC 4.1.2.19). Catalysed by rhamnulose-1-phosphate aldolase: R70331_17605.
- D-Xylose <=> D-Xylulose (R01432, EC 5.3.1.5). Catalysed by xylose isomerase: R70331_27695.
- Pectate => 4-(4-Deoxy-alpha-D-gluc-4-enuronosyl)-D-galacturonate. Pectate <=> 4-(4-Deoxy-alpha-D-gluc-4-enuronosyl)-D-galacturonate + Pectate (R02361, EC 4.2.2.2). Catalysed by pectate lyase: R70331_00965.
- 5-Dehydro-4-deoxy-D-glucuronate <=> (4S)-4,6-Dihydroxy-2,5-dioxohexanoate (R04383, EC 5.3.1.17). Catalysed by 4-deoxy-L-threo-5-hexosulose-uronate ketol-isomerase: R70331_17810.
- 4-Deoxy-L-threo-hex-4-enopyranuronate <=> 5-Dehydro-4-deoxy-D-glucuronate (R13196, EC 4.2.99.25). Catalysed by unsaturated pyranuronate lyase: R70331_30220.
- 2-Dehydro-3-deoxy-D-gluconate <=> (4S)-4,6-Dihydroxy-2,5-dioxohexanoate. 2-Dehydro-3-deoxy-D-gluconate + NAD+ <=> (4S)-4,6-Dihydroxy-2,5-dioxohexanoate + NADH + H+ (R01542, EC 1.1.1.127). Catalysed by 2-dehydro-3-deoxy-D-gluconate 5-dehydrogenase: R70331_17820.
- D-Ribulose 5-phosphate <=> D-Xylulose 5-phosphate (R01529, EC 5.1.3.1). Catalysed by ribulose-phosphate 3-epimerase: R70331_13135.
- D-Arabinose <=> D-Ribulose (R01577, EC 5.3.1.3). Catalysed by L-fucose/D-arabinose isomerase: fucI (R70331_24485).
- D-Ribulose 1-phosphate <=> Glycerone phosphate + Glycolaldehyde (R12696, EC 4.1.2.17). Catalysed by L-fuculose-phosphate aldolase: R70331_24475.
- L-Arabinose <=> L-Ribulose (R01761, EC 5.3.1.4). Catalysed by L-arabinose isomerase: R70331_30850.
- L-Ribulose 5-phosphate <=> D-Xylulose 5-phosphate (R05850, EC 5.1.3.4). Catalysed by L-ribulose-5-phosphate 4-epimerase: araD (R70331_30855).

Compounds on the reference map, across all species:
Pyruvate; 2-Oxoglutarate; UDP-glucose; D-Glucose 1-phosphate; Glycerone phosphate; Glycerol; UDP-glucuronate; D-Xylose; D-Glucuronate; D-Ribulose 5-phosphate; 2-Dehydro-3-deoxy-D-gluconate; D-Arabinose; D-Xylulose 5-phosphate; L-Arabinose; Glycolaldehyde; D-Ribulose; D-Xylulose; L-Xylulose; D-Galacturonate; Xylitol; 2,5-Dioxopentanoate; Pectate; Ribitol; D-Lyxose; D-Xylonate; L-Ribulose; D-Mannonate; L-Arabitol; D-Tagaturonate; 3-Dehydro-L-gulonate; Pectin; CDP-ribitol; L-Gulonate; D-Altronate; D-Fructuronate; D-Ribitol 5-phosphate; L-Ribulose 5-phosphate; L-Lyxose; D-Arabitol; D-Xylonolactone; Digalacturonate; L-Glyceraldehyde; D-Xylono-1,4-lactone; beta-D-Glucuronoside; L-Xylulose 5-phosphate; 2-Dehydro-3-deoxy-D-xylonate; 5-Dehydro-4-deoxy-D-glucuronate; (4S)-4,6-Dihydroxy-2,5-dioxohexanoate; (4R,5S)-4,5,6-Trihydroxy-2,3-dioxohexanoate; D-Glucuronate 1-phosphate; L-Xylonate; L-Lyxonate; 4-(4-Deoxy-alpha-D-gluc-4-enuronosyl)-D-galacturonate; L-Xylulose 1-phosphate; 3-Dehydro-L-gulonate 6-phosphate; L-Galactonate; 2-Dehydro-3-deoxy-L-galactonate; D-Ribulose 1-phosphate; 4-Deoxy-L-threo-hex-4-enopyranuronate

Modules complete in this genome:
- Glucuronate degradation, glucuronate => pyruvate + glyceraldehyde-3P (M00061)
- Galacturonate degradation, bacteria, galacturonate => pyruvate + glyceraldehyde-3P (M00631)

Related pathways:
- Glycolysis / Gluconeogenesis; Citrate cycle (TCA cycle); Pentose phosphate pathway; Galactose metabolism; Ascorbate and aldarate metabolism; Starch and sucrose metabolism; Amino sugar and nucleotide sugar metabolism; Glycerolipid metabolism; Inositol phosphate metabolism; Riboflavin metabolism
